KBase model GCF_001314325.1: Glutathione metabolism
Organism: Sphingopyxis macrogoltabida
5 reactions and 19 genes.
The model file names no subsystems; reactions are grouped by the subsystem or pathway that their identifiers have in BiGG, VMH, KEGG or MetaCyc, so a group may be only a fragment of its pathway.

reaction | equation | compartment | EC | gene rule | PMID
gamma-L-Glutamyl-L-cysteine:glycine ligase (ADP-forming) | ATP + Glycine + gamma-Glutamylcysteine -> ADP + Phosphate + GSH + H+ | cytosol | 6.3.2.3 | LH19_RS04925 | -
glutathione gamma-glutamylaminopeptidase | H2O + GSH <-> L-Glutamate + Cys-Gly | cytosol | 2.3.2.2, 3.4.19.13 | LH19_RS10700 and LH19_RS16610 and LH19_RS10725 and LH19_RS03345 and LH19_RS05465 and LH19_RS18145 and LH19_RS15635 | -
L-Glutamate:L-cysteine gamma-ligase (ADP-forming) | ATP + L-Glutamate + L-Cysteine -> ADP + Phosphate + H+ + gamma-Glutamylcysteine | cytosol | 6.3.2.2 | LH19_RS20670 | -
L-cysteinylglycine dipeptidase | H2O + Cys-Gly <-> Glycine + L-Cysteine | cytosol | 3.4.11.1, 3.4.11.2, 3.4.11.23 | (LH19_RS18370 and LH19_RS23305) or (LH19_RS12870 and LH19_RS06230 and LH19_RS22285) or LH19_RS16780 or (LH19_RS17615 and LH19_RS11565) or LH19_RS04685 or (LH19_RS17615 and LH19_RS11565) | -
glutathione:NADP+ oxidoreductase | NADP + 2 GSH <-> NADPH + H+ + Oxidized glutathione | cytosol | 1.6.4.2, 1.8.1.7 | LH19_RS07745 | -

Genes: LH19_RS04925, LH19_RS20670, LH19_RS18370, LH19_RS23305, LH19_RS12870, LH19_RS06230, LH19_RS22285, LH19_RS16780, LH19_RS17615, LH19_RS11565, LH19_RS04685, LH19_RS10700, LH19_RS16610, LH19_RS10725, LH19_RS03345, LH19_RS05465, LH19_RS18145, LH19_RS15635, LH19_RS07745